One subsystem of AGORA2 Staphylococcus aureus M0978, a genome-scale metabolic model of Staphylococcus aureus M0978, version 2.01: 190 reactions and 142 genes (part 1 of 2).

1. 2-Oxobutanoate transport via proton symport, reversible
   2-Oxobutanoate [extracellular space] + H+ [extracellular space] <=> 2-Oxobutanoate [cytosol] + H+ [cytosol]

2. Acetaldehyde Reversible Transport
   Acetaldehyde [extracellular space] <=> Acetaldehyde [cytosol]
   MetaNetX MNXR95212

3. N-Acetyl-D-glucosamine transport via PEP:Pyr PTS, EC 2.7.1.69
   N-acetyl-D-glucosamine [extracellular space] + Phosphoenolpyruvate [cytosol] => N-acetyl-D-glucosamine 6-phosphate(2-) [cytosol] + Pyruvate [cytosol]
   Genes: unknown gene and (WUO_RS10745 or WUO_RS16695) and (WUO_RS16695 or WUO_RS10745) and WUO_RS07220
   MetaNetX MNXR81468

4. N-acetylneuraminic acid uptake via ABC transporter
   N-acetylneuraminate [extracellular space] + ATP [cytosol] + H2O [cytosol] => N-acetylneuraminate [cytosol] + ADP [cytosol] + H+ [cytosol] + phosphate [cytosol]

5. R acetoin diffusion
   (R)-Acetoin [extracellular space] <=> (R)-Acetoin [cytosol]

6. acetate transporter
   Acetate [extracellular space] <=> Acetate [cytosol]

7. Adenosine Transport Cnt3
   Adenosine [extracellular space] + H+ [extracellular space] <=> Adenosine [cytosol] + H+ [cytosol]
   Genes: WUO_RS04340
   MetaNetX MNXR491

8. 2-oxoglutarate reversible transport via symport
   2-Oxoglutarate [extracellular space] + H+ [extracellular space] <=> 2-Oxoglutarate [cytosol] + H+ [cytosol]
   Genes: WUO_RS15575
   MetaNetX MNXR599

9. L-alanyl-L-aspartate transport via ABC system
   L-alanyl-L-aspartate [extracellular space] + ATP [cytosol] + H2O [cytosol] => ADP [cytosol] + L-alanyl-L-aspartate [cytosol] + H+ [cytosol] + phosphate [cytosol]
   Genes: (WUO_RS06775 or WUO_RS06755) or (WUO_RS06745 or WUO_RS06785) or (WUO_RS06750 or WUO_RS06770) or WUO_RS14460 or (WUO_RS06760 or WUO_RS06765 or WUO_RS16555)
   MetaNetX MNXR66728

10. L-alanyl-L-glutamine transport via ABC system
   L-alanyl-L-glutamine [extracellular space] + ATP [cytosol] + H2O [cytosol] => ADP [cytosol] + L-alanyl-L-glutamine [cytosol] + H+ [cytosol] + phosphate [cytosol]
   Genes: (WUO_RS06775 or WUO_RS06755) or (WUO_RS06785 or WUO_RS06745) or (WUO_RS06770 or WUO_RS06750) or WUO_RS14460 or (WUO_RS06760 or WUO_RS06765 or WUO_RS16555)
   MetaNetX MNXR66733

11. L-alanyl-L-glutamate transport via ABC system
   L-alanyl-L-glutamate [extracellular space] + ATP [cytosol] + H2O [cytosol] => ADP [cytosol] + L-alanyl-L-glutamate [cytosol] + H+ [cytosol] + phosphate [cytosol]
   Genes: (WUO_RS06755 or WUO_RS06775) or (WUO_RS06785 or WUO_RS06745) or (WUO_RS06770 or WUO_RS06750) or WUO_RS14460 or (WUO_RS16555 or WUO_RS06765 or WUO_RS06760)
   MetaNetX MNXR27782

12. L-alanylglycine transport via ABC system
   L-alanylglycine [extracellular space] + ATP [cytosol] + H2O [cytosol] => ADP [cytosol] + L-alanylglycine [cytosol] + H+ [cytosol] + phosphate [cytosol]
   Genes: (WUO_RS06775 or WUO_RS06755) or (WUO_RS06745 or WUO_RS06785) or (WUO_RS06770 or WUO_RS06750) or WUO_RS14460 or (WUO_RS16555 or WUO_RS06760 or WUO_RS06765)
   MetaNetX MNXR66734

13. L-alanyl-L-histidine transport via ABC system
   L-alanyl-L-histidine [extracellular space] + ATP [cytosol] + H2O [cytosol] => ADP [cytosol] + L-alanyl-L-histidine [cytosol] + H+ [cytosol] + phosphate [cytosol]
   Genes: (WUO_RS06775 or WUO_RS06755) or (WUO_RS06785 or WUO_RS06745) or (WUO_RS06770 or WUO_RS06750) or WUO_RS14460 or (WUO_RS06760 or WUO_RS06765 or WUO_RS16555)
   MetaNetX MNXR66735

14. L-alanyl-L-leucine transport via ABC system
   L-alanyl-L-leucine [extracellular space] + ATP [cytosol] + H2O [cytosol] => ADP [cytosol] + L-alanyl-L-leucine [cytosol] + H+ [cytosol] + phosphate [cytosol]
   Genes: (WUO_RS06775 or WUO_RS06755) or (WUO_RS06785 or WUO_RS06745) or (WUO_RS06750 or WUO_RS06770) or WUO_RS14460 or (WUO_RS16555 or WUO_RS06765 or WUO_RS06760)
   MetaNetX MNXR66736

15. Transport of Alanine via Pat4
   L-alanine [extracellular space] <=> L-alanine [cytosol]
   Genes: 1169257.3.1315.peg or 1169257.3.2032.peg

16. L-alanyl-L-threonine transport via ABC system
   L-alanyl-L-threonine [extracellular space] + ATP [cytosol] + H2O [cytosol] => ADP [cytosol] + L-alanyl-L-threonine [cytosol] + H+ [cytosol] + phosphate [cytosol]
   Genes: (WUO_RS06775 or WUO_RS06755) or (WUO_RS06785 or WUO_RS06745) or (WUO_RS06750 or WUO_RS06770) or WUO_RS14460 or (WUO_RS16555 or WUO_RS06760 or WUO_RS06765)
   MetaNetX MNXR79909

17. L-alanine transport in via proton symport
   L-alanine [extracellular space] + H+ [extracellular space] => L-alanine [cytosol] + H+ [cytosol]
   Genes: WUO_RS08640

18. Alanine-Sodium Symporter
   L-alanine [extracellular space] + Sodium [extracellular space] => L-alanine [cytosol] + Sodium [cytosol]
   Genes: WUO_RS06870
   MetaNetX MNXR95692

19. arbutin transport via PEP:Pyr PTS
   Arbutin [extracellular space] + Phosphoenolpyruvate [cytosol] => Arbutin 6-phosphate [cytosol] + Pyruvate [cytosol]
   Genes: unknown gene and WUO_RS07220 and unknown genes
   MetaNetX MNXR27756

20. L-arabinose transport via ABC system, EC 3.6.3.17
   L-arabinose [extracellular space] + ATP [cytosol] + H2O [cytosol] => ADP [cytosol] + L-arabinose [cytosol] + H+ [cytosol] + phosphate [cytosol]
   Genes: WUO_RS16440
   MetaNetX MNXR774

21. L-arginine transport via ABC system, EC 3.6.3.21
   L-arginine [extracellular space] + ATP [cytosol] + H2O [cytosol] => ADP [cytosol] + L-arginine [cytosol] + H+ [cytosol] + phosphate [cytosol]
   Genes: 1169257.3.1472_30.peg
   MetaNetX MNXR785

22. Y+Lat2 Utilized Transport
   L-arginine [extracellular space] + Ornithine [cytosol] <=> L-arginine [cytosol] + Ornithine [extracellular space]
   Genes: 1169257.3.2224.peg or 1169257.3.725.peg
   MetaNetX MNXR30738

23. arsenobetaine transport in via ABC system
   Arsenobetaine [extracellular space] + ATP [cytosol] + H2O [cytosol] => ADP [cytosol] + Arsenobetaine [cytosol] + H+ [cytosol] + phosphate [cytosol]
   Genes: unknown gene and WUO_RS05330 and unknown gene
   MetaNetX MNXR79898

24. arsenobetaine transport in via proton symport
   Arsenobetaine [extracellular space] + H+ [extracellular space] <=> Arsenobetaine [cytosol] + H+ [cytosol]
   Genes: WUO_RS08605 or WUO_RS13100
   MetaNetX MNXR79899

25. arsenite transport via diffusion
   arsenite [extracellular space] <=> arsenite [cytosol]
   Genes: WUO_RS10970
   MetaNetX MNXR854

26. Arsenate transport via permease
   arsenate [extracellular space] <=> arsenate [cytosol]
   Genes: WUO_RS10970
   MetaNetX MNXR66725

27. L-aspartate reversible transport via proton symport
   L-aspartate [extracellular space] + H+ [extracellular space] <=> L-aspartate [cytosol] + H+ [cytosol]
   Genes: WUO_RS14050
   MetaNetX MNXR873

28. Biotin transport via ABC system
   ATP [cytosol] + Biotin [extracellular space] + H2O [cytosol] => ADP [cytosol] + Biotin [cytosol] + H+ [cytosol] + phosphate [cytosol]
   MetaNetX MNXR27598

29. Benzamide transport via proton symport
   Benzamide [extracellular space] + H+ [extracellular space] <=> Benzamide [cytosol] + H+ [cytosol]

30. beta-glucuronidase reaction product export Benzoate
   benzoate [cytosol] => benzoate [extracellular space]

31. Calcium transport via proton antiport, irreversible
   calcium(2+) [extracellular space] + H+ [cytosol] => calcium(2+) [cytosol] + H+ [extracellular space]
   MetaNetX MNXR1036

32. cadmium transport out via ABC system, EC 3.6.3.3, 3.6.3.46
   ATP [cytosol] + Cadmium [cytosol] + H2O [cytosol] => ADP [cytosol] + Cadmium [extracellular space] + H+ [cytosol] + phosphate [cytosol]
   Genes: WUO_RS14895
   MetaNetX MNXR19981

33. L-cysteinylglycine transport via ABC system
   ATP [cytosol] + L-cysteinylglycine [extracellular space] + H2O [cytosol] => ADP [cytosol] + L-cysteinylglycine [cytosol] + H+ [cytosol] + phosphate [cytosol]
   Genes: (WUO_RS06775 or WUO_RS06755) or (WUO_RS06745 or WUO_RS06785) or (WUO_RS06750 or WUO_RS06770) or WUO_RS14460 or (WUO_RS06760 or WUO_RS06765 or WUO_RS16555)
   MetaNetX MNXR1130

34. choline transport via ABC system
   ATP [cytosol] + Choline [extracellular space] + H2O [cytosol] => ADP [cytosol] + Choline [cytosol] + H+ [cytosol] + phosphate [cytosol]
   Genes: (WUO_RS14365 and WUO_RS14360 and WUO_RS14355 and WUO_RS14370) or WUO_RS05335
   MetaNetX MNXR1145

35. choline transport via proton symport, reversible
   Choline [extracellular space] + H+ [extracellular space] <=> Choline [cytosol] + H+ [cytosol]
   Genes: WUO_RS15180
   MetaNetX MNXR1146

36. Choline ABC transport
   ATP [cytosol] + Choline sulfate [extracellular space] + H2O [cytosol] => ADP [cytosol] + Choline sulfate [cytosol] + H+ [cytosol] + phosphate [cytosol]
   Genes: WUO_RS14360 and WUO_RS14365 and WUO_RS14370 and WUO_RS14355
   MetaNetX MNXR1157

37. CO2 Transporter via Diffusion
   CO2 [extracellular space] <=> CO2 [cytosol]
   MetaNetX MNXR96810

38. cobalt transport in/out via permease (no H+)
   Co2+ [cytosol] <=> Co2+ [extracellular space]
   Genes: WUO_RS13870 or WUO_RS14020
   MetaNetX MNXR82021

39. L-carnitine transport via ABC system
   ATP [cytosol] + L-Carnitine [extracellular space] + H2O [cytosol] => ADP [cytosol] + L-Carnitine [cytosol] + H+ [cytosol] + phosphate [cytosol]
   Genes: WUO_RS14370 and WUO_RS14355 and WUO_RS14365 and WUO_RS14360
   MetaNetX MNXR93923

40. Crotono-betaine ABC transport
   ATP [cytosol] + crotonobetaine [extracellular space] + H2O [cytosol] => ADP [cytosol] + crotonobetaine [cytosol] + H+ [cytosol] + phosphate [cytosol]
   Genes: WUO_RS05330 and unknown genes
   MetaNetX MNXR1315

41. L-cysteine transport via ABC system, EC 3.6.3.21
   ATP [cytosol] + L-cysteine [extracellular space] + H2O [cytosol] => ADP [cytosol] + L-cysteine [cytosol] + H+ [cytosol] + phosphate [cytosol]
   Genes: WUO_RS14200
   MetaNetX MNXR1366

42. cytidine transport in via proton symport
   Cytidine [extracellular space] + H+ [extracellular space] => Cytidine [cytosol] + H+ [cytosol]
   Genes: WUO_RS04340
   MetaNetX MNXR97044

43. Cytidine Transport in via Sodium Symport
   Cytidine [extracellular space] + Sodium [extracellular space] => Cytidine [cytosol] + Sodium [cytosol]
   Genes: WUO_RS16915
   MetaNetX MNXR97045

44. diacetyl transport out via proton antiport
   Diacetyl [cytosol] + H+ [extracellular space] => Diacetyl [extracellular space] + H+ [cytosol]

45. deoxyadenosine transport in via proton symport reversible
   2-deoxyadenosine [extracellular space] + H+ [extracellular space] <=> 2-deoxyadenosine [cytosol] + H+ [cytosol]
   Genes: WUO_RS04340 and unknown gene
   MetaNetX MNXR1406

46. D-Alanine Transport via Proton Symport
   D-alanine [extracellular space] + H+ [extracellular space] <=> D-alanine [cytosol] + H+ [cytosol]
   Genes: (WUO_RS14320 or WUO_RS10600) or WUO_RS08640 or ((WUO_RS10600 or WUO_RS14320) and unknown gene)
   MetaNetX MNXR97135

47. deoxycytidine transport in via proton symport reversible
   Deoxycytidine [extracellular space] + H+ [extracellular space] <=> Deoxycytidine [cytosol] + H+ [cytosol]
   Genes: WUO_RS04340
   MetaNetX MNXR1480

48. Gemcitabine (2,2-difluorodeoxycytidine) Purine nucleoside ABC transporter
   ATP [cytosol] + Gemcitabine [extracellular space] + H2O [cytosol] => ADP [cytosol] + Gemcitabine [cytosol] + H+ [cytosol] + phosphate [cytosol]

49. 2,2-Difluorodeoxyuridine export
   2,2-Difluorodeoxyuridine [cytosol] => 2,2-Difluorodeoxyuridine [extracellular space]

50. deoxyguanosine transport in via proton symport
   Deoxyguanosine [extracellular space] + H+ [extracellular space] => Deoxyguanosine [cytosol] + H+ [cytosol]
   Genes: WUO_RS04340
   MetaNetX MNXR1529

51. deoxyinosine transport in via proton symport
   Deoxyinosine [extracellular space] + H+ [extracellular space] => Deoxyinosine [cytosol] + H+ [cytosol]
   Genes: WUO_RS04340
   MetaNetX MNXR1603

52. Deoxyribose transport via ABC system
   ATP [cytosol] + 2-deoxy-D-ribose [extracellular space] + H2O [cytosol] => ADP [cytosol] + 2-deoxy-D-ribose [cytosol] + H+ [cytosol] + phosphate [cytosol]
   Genes: unknown gene and WUO_RS16715 and unknown genes
   MetaNetX MNXR53371

53. d_Serine transport via proton symport
   H+ [extracellular space] + D-serine [extracellular space] <=> H+ [cytosol] + D-serine [cytosol]
   Genes: WUO_RS10600 or WUO_RS14320
   MetaNetX MNXR1803

54. deoxyuridine transport in via proton symport
   Deoxyuridine [extracellular space] + H+ [extracellular space] => Deoxyuridine [cytosol] + H+ [cytosol]
   Genes: WUO_RS04340
   MetaNetX MNXR1815

55. D-Lactate Transport via Proton Symport
   H+ [extracellular space] + D-lactate [extracellular space] <=> H+ [cytosol] + D-lactate [cytosol]
   MetaNetX MNXR97838

56. ethanol reversible transport via proton symport
   Ethanol [extracellular space] + H+ [extracellular space] <=> Ethanol [cytosol] + H+ [cytosol]

57. Fucose 1-phosphate transport via phosphate antiport
   L-Fucose 1-phosphate [extracellular space] + 2 phosphate [cytosol] <=> L-Fucose 1-phosphate [cytosol] + 2 phosphate [extracellular space]
   Genes: WUO_RS16480
   MetaNetX MNXR2335

58. iron (II) transport via ABC system
   ATP [cytosol] + Fe2+ [extracellular space] + H2O [cytosol] => ADP [cytosol] + Fe2+ [cytosol] + H+ [cytosol] + phosphate [cytosol]
   Genes: WUO_RS15025 or WUO_RS14860
   MetaNetX MNXR2211

59. iron (III) transport via ABC system, EC 3.6.3.30
   ATP [cytosol] + Fe3+ [extracellular space] + H2O [cytosol] => ADP [cytosol] + Fe3+ [cytosol] + H+ [cytosol] + phosphate [cytosol]
   MetaNetX MNXR2227

60. iron III transport
   Fe3+ [extracellular space] => Fe3+ [cytosol]
   Genes: WUO_RS17065 and WUO_RS17060
   MetaNetX MNXR2228

61. Ferrichrome transport via ABC module
   ATP [cytosol] + Ferrichrome [extracellular space] + H2O [cytosol] => ADP [cytosol] + Ferrichrome [cytosol] + H+ [cytosol] + phosphate [cytosol]
   Genes: (WUO_RS05395 and (WUO_RS05385 or WUO_RS05390) and WUO_RS05400) or unknown genes and WUO_RS04965 and unknown gene) or (WUO_RS13055 and WUO_RS13050) or (WUO_RS06990 or WUO_RS13060 or WUO_RS15955)
   MetaNetX MNXR2233

62. iron (III) dicitrate transport via ABC system
   ATP [cytosol] + 2 Citrate [extracellular space] + Fe3+ [extracellular space] + H2O [cytosol] => ADP [cytosol] + 2 Citrate [cytosol] + Fe3+ [cytosol] + H+ [cytosol] + phosphate [cytosol]
   Genes: WUO_RS04780
   MetaNetX MNXR2236

63. Folate Transport by ABCa11
   ATP [cytosol] + Folate [cytosol] + H2O [cytosol] => ADP [cytosol] + Folate [extracellular space] + H+ [cytosol] + phosphate [cytosol]
   Genes: 1169257.3.1817_27.peg

64. formate transport in via proton symport
   Formate [extracellular space] + H+ [extracellular space] <=> Formate [cytosol] + H+ [cytosol]
   Genes: WUO_RS14145 or WUO_RS16875
   MetaNetX MNXR2278

65. D-fructose transport via PEP:Pyr PTS
   D-Fructose [extracellular space] + Phosphoenolpyruvate [cytosol] => D-Fructose 1-phosphate [cytosol] + Pyruvate [cytosol]
   Genes: WUO_RS05225 and WUO_RS05225 and WUO_RS07220 and WUO_RS05225 and unknown gene
   MetaNetX MNXR82881

66. Glucose-6-phosphate transport via phosphate antiport
   D-Glucose 6-phosphate [extracellular space] + 2 phosphate [cytosol] => D-Glucose 6-phosphate [cytosol] + 2 phosphate [extracellular space]
   Genes: WUO_RS16480
   MetaNetX MNXR69086

67. Galactitol transport via PEP:Pyr PTS
   galactitol [extracellular space] + Phosphoenolpyruvate [cytosol] => Galactitol 1-phosphate [cytosol] + Pyruvate [cytosol]
   Genes: WUO_RS16605 and WUO_RS07220 and WUO_RS16600 and unknown gene and WUO_RS16595
   MetaNetX MNXR2532

68. D-galactose transport via ABC system, EC 3.6.3.17
   ATP [cytosol] + D-Galactose [extracellular space] + H2O [cytosol] => ADP [cytosol] + D-Galactose [cytosol] + H+ [cytosol] + phosphate [cytosol]
   MetaNetX MNXR50923

69. D-glucosamine transport via PEP:Pyr PTS
   D-Glucosamine [extracellular space] + Phosphoenolpyruvate [cytosol] => D-Glucosamine 6-phosphate [cytosol] + Pyruvate [cytosol]
   Genes: unknown gene and WUO_RS07220
   MetaNetX MNXR2545

70. gbbtn[c] ABC transport
   ATP [cytosol] + gamma-butyrobetaine [extracellular space] + H2O [cytosol] => ADP [cytosol] + gamma-butyrobetaine [cytosol] + H+ [cytosol] + phosphate [cytosol]
   Genes: unknown gene and WUO_RS05330 and unknown gene
   MetaNetX MNXR93926

71. D-gluconate transport via proton symport, reversible
   D-gluconate [extracellular space] + H+ [extracellular space] <=> D-gluconate [cytosol] + H+ [cytosol]
   Genes: WUO_RS14635
   MetaNetX MNXR2667

72. D-glucose transport via ABC system, EC 3.6.3.17
   ATP [cytosol] + D-glucose [extracellular space] + H2O [cytosol] => ADP [cytosol] + D-glucose [cytosol] + H+ [cytosol] + phosphate [cytosol]
   Genes: WUO_RS16440
   MetaNetX MNXR93922

73. D-glucose transport via PEP:Pyr PTS
   D-glucose [extracellular space] + Phosphoenolpyruvate [cytosol] => D-Glucose 6-phosphate [cytosol] + Pyruvate [cytosol]
   Genes: ((WUO_RS16320 or WUO_RS14800) and (WUO_RS08960 or WUO_RS14800 or WUO_RS16320) and (WUO_RS16320 or WUO_RS14800)) or ((WUO_RS16320 or WUO_RS14800) and unknown gene and (WUO_RS16320 or WUO_RS14800) and (WUO_RS14800 or WUO_RS08960 or WUO_RS16320) and WUO_RS07220) or (WUO_RS16580 and WUO_RS16580)
   MetaNetX MNXR93928

74. L-glutamine transport via ABC system, EC 3.6.3.21
   ATP [cytosol] + L-glutamine [extracellular space] + H2O [cytosol] => ADP [cytosol] + L-glutamine [cytosol] + H+ [cytosol] + phosphate [cytosol]
   Genes: 1169257.3.1471_24.peg
   MetaNetX MNXR2704

75. L-glutamate transport via ABC system, EC 3.6.3.21
   ATP [cytosol] + L-glutamate [extracellular space] + H2O [cytosol] => ADP [cytosol] + L-glutamate [cytosol] + H+ [cytosol] + phosphate [cytosol]
   Genes: WUO_RS11415
   MetaNetX MNXR39726

76. L-glutamate transport via proton symport, reversible
   L-glutamate [extracellular space] + H+ [extracellular space] <=> L-glutamate [cytosol] + H+ [cytosol]
   Genes: WUO_RS14050
   MetaNetX MNXR31615

77. Glycyl-L-asparagine transport via ABC system
   ATP [cytosol] + Glycyl-L-asparagine [extracellular space] + H2O [cytosol] => ADP [cytosol] + Glycyl-L-asparagine [cytosol] + H+ [cytosol] + phosphate [cytosol]
   Genes: (WUO_RS06775 or WUO_RS06755) or (WUO_RS06745 or WUO_RS06785) or (WUO_RS06770 or WUO_RS06750) or WUO_RS14460 or (WUO_RS16555 or WUO_RS06765 or WUO_RS06760)
   MetaNetX MNXR66738

78. Glycyl-L-aspartate transport via ABC system
   ATP [cytosol] + Glycyl-L-aspartate [extracellular space] + H2O [cytosol] => ADP [cytosol] + Glycyl-L-aspartate [cytosol] + H+ [cytosol] + phosphate [cytosol]
   Genes: (WUO_RS06755 or WUO_RS06775) or (WUO_RS06785 or WUO_RS06745) or (WUO_RS06770 or WUO_RS06750) or WUO_RS14460 or (WUO_RS06765 or WUO_RS06760 or WUO_RS16555)
   MetaNetX MNXR66732

79. Glycine betaine transport via ABC system
   ATP [cytosol] + glycine betaine [extracellular space] + H2O [cytosol] => ADP [cytosol] + glycine betaine [cytosol] + H+ [cytosol] + phosphate [cytosol]
   Genes: (unknown gene and WUO_RS05330 and unknown gene) or WUO_RS05330
   MetaNetX MNXR2744

80. Glycine betaine transport via proton symport, reversible
   glycine betaine [extracellular space] + H+ [extracellular space] <=> glycine betaine [cytosol] + H+ [cytosol]
   Genes: WUO_RS13100 or WUO_RS08605
   MetaNetX MNXR2745

81. glycerol-3-phosphate transport in via proton symport irreversible
   Glycerol 3-phosphate [extracellular space] + H+ [extracellular space] => Glycerol 3-phosphate [cytosol] + H+ [cytosol]
   Genes: WUO_RS17030

82. Gly-Cys ABC transporter
   ATP [cytosol] + Gly-Cys [extracellular space] + H2O [cytosol] => ADP [cytosol] + Gly-Cys [cytosol] + H+ [cytosol] + phosphate [cytosol]
   Genes: (WUO_RS06755 or WUO_RS06775) or (WUO_RS06785 or WUO_RS06745) or (WUO_RS06750 or WUO_RS06770) or WUO_RS14460 or (WUO_RS16555 or WUO_RS06765 or WUO_RS06760)
   MetaNetX MNXR29608

83. Glycerol Transport via Channel
   Glycerol [cytosol] <=> Glycerol [extracellular space]
   Genes: WUO_RS08350
   MetaNetX MNXR100343

84. Glycyl-L-glutamine transport via ABC system
   ATP [cytosol] + Glycyl-L-glutamine [extracellular space] + H2O [cytosol] => ADP [cytosol] + Glycyl-L-glutamine [cytosol] + H+ [cytosol] + phosphate [cytosol]
   Genes: (WUO_RS06755 or WUO_RS06775) or (WUO_RS06785 or WUO_RS06745) or (WUO_RS06770 or WUO_RS06750) or WUO_RS14460 or (WUO_RS16555 or WUO_RS06765 or WUO_RS06760)
   MetaNetX MNXR66739

85. Glycyl-L-glutamate transport via ABC system
   ATP [cytosol] + Glycyl-L-glutamate [extracellular space] + H2O [cytosol] => ADP [cytosol] + Glycyl-L-glutamate [cytosol] + H+ [cytosol] + phosphate [cytosol]
   Genes: (WUO_RS06755 or WUO_RS06775) or (WUO_RS06745 or WUO_RS06785) or (WUO_RS06750 or WUO_RS06770) or WUO_RS14460 or (WUO_RS06760 or WUO_RS06765 or WUO_RS16555)
   MetaNetX MNXR66729

86. Transport of Glycylleucine by the Apical Pept1 Amino Acid Transporters
   Glycylleucine [extracellular space] + H+ [extracellular space] => Glycylleucine [cytosol] + H+ [cytosol]
   Genes: (WUO_RS06775 or WUO_RS06755) or (WUO_RS06785 or WUO_RS06745) or (WUO_RS06770 or WUO_RS06750) or WUO_RS14460 or (WUO_RS16555 or WUO_RS06760 or WUO_RS06765)
   MetaNetX MNXR100350

87. Glycyl-L-methionine transport via ABC system
   ATP [cytosol] + Glycyl-L-methionine [extracellular space] + H2O [cytosol] => ADP [cytosol] + Glycyl-L-methionine [cytosol] + H+ [cytosol] + phosphate [cytosol]
   Genes: (WUO_RS06755 or WUO_RS06775) or (WUO_RS06785 or WUO_RS06745) or (WUO_RS06750 or WUO_RS06770) or WUO_RS14460 or (WUO_RS06765 or WUO_RS06760 or WUO_RS16555)
   MetaNetX MNXR66730

88. Glycyl-L-phenylalanine transport via ABC system
   ATP [cytosol] + Glycylphenylalanine [extracellular space] + H2O [cytosol] => ADP [cytosol] + Glycylphenylalanine [cytosol] + H+ [cytosol] + phosphate [cytosol]
   Genes: (WUO_RS06755 or WUO_RS06775) or (WUO_RS06745 or WUO_RS06785) or (WUO_RS06750 or WUO_RS06770) or WUO_RS14460 or (WUO_RS16555 or WUO_RS06760 or WUO_RS06765)
   MetaNetX MNXR29610

Subsystem: Transport, extracellular